Lysine metabolism in Kluyvera cryocrescens NBRC 102467
Subsystem of EMBL GEMs Kluyvera cryocrescens NBRC 102467, a genome-scale metabolic model of Kluyvera cryocrescens NBRC 102467. It holds 6 reactions and 6 genes.
The model file names no subsystems; reactions are grouped by the subsystem or pathway that their identifiers have in BiGG, VMH, KEGG or MetaCyc, so a group may be only a fragment of its pathway.

1. Lysine oxygenase, EC 1.13.12.2
   L-Lysine + O2 → CO2 + H+ + H2O + 5-Aminopentanamide  (cytosol)

2. APENTAMAH, EC 3.5.1.30
   H2O + 5-Aminopentanamide → 5-Aminopentanoate + Ammonia  (cytosol)
   Genes: KCR01S_RS22870

3. 5-aminopentanoate:2-oxoglutarate aminotransferase, EC 2.6.1.48
   2-Oxoglutarate + 5-Aminopentanoate ⇌ L-Glutamate + 5-Oxopentanoate  (cytosol)
   Genes: KCR01S_RS08005

4. Glutarate-semialdehyde:NAD+ oxidoreductase, EC 1.2.1.20
   H2O + NAD+ + 5-Oxopentanoate → 2 H+ + NADH + Glutarate  (cytosol)
   Genes: KCR01S_RS07120 or KCR01S_RS12610 or WP_072129153.1

5. Glutaryl-CoA synthetase, EC 6.2.1.6
   ATP + CoA + Glutarate → ADP + Phosphate + Glutaryl-CoA  (cytosol)
   Genes: sucD

6. Glutaryl-CoA dehydrogenase (citosol), EC 1.3.99.7
   FAD + H+ + Glutaryl-CoA → Crotonoyl-CoA + CO2 + FADH2  (cytosol)